One subsystem of Path2Models BMID000000142407, a genome-scale metabolic model of Helicobacter pylori (strain ATCC 700392 / 26695): 10 reactions and 8 genes.
The model assigns no subsystems; reactions are grouped by the KEGG pathway of their KEGG reaction, so a group may be only a fragment of its pathway. Arrows are two-way because the pipeline did not curate directions.

- H(+) + L-glutamine zwitterion + ADP + phosphate <-> NH4(+) + ATP + L-glutamate in the intracellular. L-Glutamate:ammonia ligase (ADP-forming) (EC 6.3.1.2), encoded by C694_02630. KEGG R00253.
- H2O + NADP(+) + L-glutamate <-> H(+) + NH4(+) + 2-oxoglutarate + NADPH in the intracellular. L-Glutamate:NADP+ oxidoreductase (deaminating) (EC 1.4.1.13, 1.4.1.2, 1.4.1.3, 1.4.1.4), encoded by C694_01930 or C694_03475. KEGG R00248.
- H2O + NAD(+) + L-glutamate <-> H(+) + NADH(2-) + NH4(+) + 2-oxoglutarate in the intracellular. L-glutamate:NAD+ oxidoreductase (deaminating) (EC 1.4.1.2, 1.4.1.3, 1.4.1.4), encoded by C694_01930 or C694_03475. KEGG R00243.
- H(+) + NADH(2-) + 2-oxoglutarate + L-glutamine zwitterion <-> NAD(+) + 2 L-glutamate in the intracellular. L-glutamate:NAD+ oxidoreductase (transaminating) (EC 1.4.1.14), encoded by C694_01930 or C694_03475. KEGG R00093.
- H(+) + 2-oxoglutarate + L-glutamine zwitterion + NADPH <-> NADP(+) + 2 L-glutamate in the intracellular. L-Glutamate:NADP+ oxidoreductase (transaminating) (EC 1.4.1.13), encoded by C694_01930 or C694_03475. KEGG R00114.
- formamide + H2O <-> NH4(+) + formate in the intracellular. Formamide amidohydrolase (EC 3.5.1.49), encoded by C694_06390. KEGG R00524.
- H2O + ATP + 6 a reduced flavodoxin + dinitrogen <-> 2 NH4(+) + 6 an oxidized flavodoxin + ADP + phosphate in the intracellular. Reduced flavodoxin:dinitrogen oxidoreductase (ATP-hydrolysing) (EC 1.19.6.1), encoded by C694_05995. KEGG R05186.
- 8 H(+) + 8 reduced ferredoxin + 16 H2O + 16 ATP + dinitrogen <-> 2 NH4(+) + 8 oxidized ferredoxin + 16 ADP + 16 phosphate + H2 in the intracellular. reduced ferredoxin:dinitrogen oxidoreductase (ATP-hydrolysing) (EC 1.18.6.1), encoded by C694_05995. KEGG R05185.
- H(+) + nitrite + H2O + flavin mononucleotide + acetaldehyde <-> FMNH2 + nitroethane + dioxygen in the intracellular. ethylnitronate:oxygen 2-oxidoreductase (nitrite-forming) (EC 1.13.12.16), encoded by C694_03970. KEGG R00025.
- H(+) + bicarbonate <-> CO(2) + H2O in the intracellular. carbonate hydro-lyase (carbon-dioxide-forming) (EC 1.6.5.4, 4.2.1.1), encoded by C694_00020 or C694_06140. KEGG R00132, R10092.

Genes: C694_01930, C694_03475, C694_02630, C694_06390, C694_03970, C694_00020, C694_06140, C694_05995

Subsystem: Nitrogen metabolism